mycothiol biosynthesis in an organism or community that the file does not name
Subsystem of reannotated_base_v3 (JBEI/OMG), a genome-scale metabolic model of an organism or community that the file does not name. It holds 3 reactions.
The model file names no subsystems; reactions are grouped by the subsystem or pathway that their identifiers have in BiGG, VMH, KEGG or MetaCyc, so a group may be only a fragment of its pathway.

1. 1-(2-acetamido-2-deoxy-alpha-D-glucopyranosyl)-1D-myo-inositol acetylhydrolase, EC 3.5.1.103
   H2O + 1-O-[2-(Acetylamino)-2-deoxy-alpha-D-glucopyranosyl]-D-myo-Inositol <-> Acetate + 1-O-(2-Amino-2-deoxy-alpha-D-glucopyranosyl)-1D-myo-inositol  (cytosol)

2. L-cysteine:1-O-(2-amino-2-deoxy-alpha-D-glucopyranosyl)-1D-myo-inositol ligase (AMP-forming), EC 6.3.1.13
   ATP + L-Cysteine + 1-O-(2-Amino-2-deoxy-alpha-D-glucopyranosyl)-1D-myo-inositol <-> PPi + AMP + 1-O-[2-(L-Cysteinamido)-2-deoxy-alpha-D-glucopyranosyl]-1D-myo-inositol  (cytosol)

3. acetyl-CoA:desacetylmycothiol N-acetyltransferase, EC 2.3.1.189
   Acetyl-CoA + 1-O-[2-(L-Cysteinamido)-2-deoxy-alpha-D-glucopyranosyl]-1D-myo-inositol <-> CoA + Mycothiol  (cytosol)